filtered-Reactions.tbl (DriesClose/Validation-PaRMMoSaHN): L-methionine degradation II
Organism: an organism or community that the file does not name
4 reactions and 5 genes.

1. L-methionine methanethiol-lyase (deaminating;2-oxobutanoate-forming) (rxn00456_c0), EC 4.4.1.11
   H2O + L-Methionine => NH3 + MTTL + 2-Oxobutyrate  (cytosol)
   Genes: EGBHEG_14115 or EGBHEG_16955 or EGBHEG_23870 or EGBHEG_23875 or EGBHEG_25975

2. Selenomethionine methanethiol-lyase (deaminating) (rxn03263_c0), EC 4.4.1.11
   H2O + Selenomethionine <=> NH3 + 2-Oxobutyrate + Methaneselenol  (cytosol)
   Genes: EGBHEG_14115 or EGBHEG_16955 or EGBHEG_23870 or EGBHEG_23875 or EGBHEG_25975

3. L-methionine methanethiol-lyase (rxn14359_c0), EC 4.4.1.11
   L-Methionine <=> MTTL + 2-Aminobut-2-enoate  (cytosol)
   Genes: EGBHEG_14115 or EGBHEG_16955 or EGBHEG_23870 or EGBHEG_23875 or EGBHEG_25975

4. 2-Aminobut-2-enoate aminohydrolase (spontaneous) (rxn14167_c0), EC 4.4.1.2
   H2O + 2-Aminobut-2-enoate => NH3 + 2-Oxobutyrate  (cytosol)
   Genes: EGBHEG_14115 or EGBHEG_16955 or EGBHEG_23870 or EGBHEG_23875 or EGBHEG_25975